1383068.3 (emmamglass/PATHGENN): Chlorocyclohexane and chlorobenzene degradation
Organism: Campylobacter jejuni subsp. jejuni 00-2544
5 reactions and 1 gene.
The model file names no subsystems; reactions are grouped by the subsystem or pathway that their identifiers have in BiGG, VMH, KEGG or MetaCyc, so a group may be only a fragment of its pathway.
The model names genes by KEGG entries, such as xba:C7S18_18470. These are probably homologs, not this organism's own genes.

1. 4-carboxymethylenebut-2-en-4-olide lactonohydrolase, EC 3.1.1.45
   trans-4-Carboxymethylenebut-2-en-4-olide + H2O <=> Maleylacetate + H+  (cytosol)
   Genes: xba:C7S18_18470

2. 4-Carboxymethylenebut-2-en-4-olide lactonohydrolase, EC 3.1.1.45
   4-Carboxymethylenebut-2-en-4-olide + H2O <=> H+ + Maleylacetate  (cytosol)
   Genes: xba:C7S18_18470

3. 4-carboxymethylenebut-2-en-4-olide lactonohydrolase, EC 3.1.1.45
   2,5-Dichloro-carboxymethylenebut-2-en-4-olide + H2O => 2,5-Dichloro-4-oxohex-2-enedioate + H+  (cytosol)
   Genes: xba:C7S18_18470

4. 2,3,5-trichlorodienelactone lactonohydrolase, EC 3.1.1.45
   2,3,5-Trichlorodienelactone + H2O => 2,3,5-Trichloromaleylacetate + H+  (cytosol)
   Genes: xba:C7S18_18470

5. Protoanemonin lactonohydrolase, EC 3.1.1.45
   Protoanemonin + H2O <=> cis-Acetylacrylate + H+  (cytosol)
   Genes: xba:C7S18_18470